One subsystem of AGORA2 Streptococcus anginosus SK52, a genome-scale metabolic model of Streptococcus anginosus SK52, version 2.01: 85 reactions and 6 genes.

1. 3-oxoacyl-[acyl-carrier-protein] synthase (n-C10:0), EC 2.3.1.41
   H+ + Malonyl-[acyl-carrier protein] + Octanoyl-ACP (n-C8:0ACP) → 3-Oxodecanoyl-[acyl-carrier protein] + acyl carrier protein + CO2  (cytosol)
   Genes: B6C93_RS00055 and B6C93_RS00030
   MetaNetX MNXR81380

2. 3-oxoacyl-[acyl-carrier-protein] reductase (n-C10:0), EC 1.1.1.100
   3-Oxodecanoyl-[acyl-carrier protein] + H+ + NADPH ⇌ (R)-3-Hydroxydecanoyl-[acyl-carrier protein] + NADP+  (cytosol)
   Genes: B6C93_RS00050
   MetaNetX MNXR68183

3. 10-methyl-undecanoyl-ACPmalonyl-[acyl-carrier-protein] C-acyltransferase (decarboxylating), EC 2.3.1.41
   10-methyl-undecanoyl-ACP + H+ + Malonyl-[acyl-carrier protein] → 12-methyl-3-oxo-tridecanoyl-ACP + acyl carrier protein + CO2  (cytosol)
   Genes: B6C93_RS00030 and B6C93_RS00055
   MetaNetX MNXR47572

4. 12-methyl-3-oxo-tridecanoyl-ACPNADP+ oxidoreductase, EC 1.1.1.100
   12-methyl-3-oxo-tridecanoyl-ACP + H+ + NADPH ⇌ 12-methyl-3-hydroxy-tridecanoyl-ACP + NADP+  (cytosol)
   Genes: B6C93_RS00050
   MetaNetX MNXR27700

5. 3-oxoacyl-[acyl-carrier-protein] synthase (n-C12:0), EC 2.3.1.41
   Decanoyl-ACP (n-C10:0ACP) + H+ + Malonyl-[acyl-carrier protein] → 3-Oxododecanoyl-[acyl-carrier protein] + acyl carrier protein + CO2  (cytosol)
   Genes: B6C93_RS00055 and B6C93_RS00030
   MetaNetX MNXR81381

6. 3-oxoacyl-[acyl-carrier-protein] reductase (n-C12:0), EC 1.1.1.100
   3-Oxododecanoyl-[acyl-carrier protein] + H+ + NADPH ⇌ (R)-3-Hydroxydodecanoyl-[acyl-carrier protein] + NADP+  (cytosol)
   Genes: B6C93_RS00050
   MetaNetX MNXR68184

7. 12-methyl-tridecanoyl-ACPmalonyl-[acyl-carrier-protein] C-acyltransferase (decarboxylating), EC 2.3.1.41
   12-methyl-tridecanoyl-ACP + H+ + Malonyl-[acyl-carrier protein] → 14-methyl-3-oxo-pentadecanoyl-ACP + acyl carrier protein + CO2  (cytosol)
   Genes: B6C93_RS00030 and B6C93_RS00055
   MetaNetX MNXR47573

8. 14-methyl-3-oxo-pentadecanoyl-ACPNADP+ oxidoreductase, EC 1.1.1.100
   14-methyl-3-oxo-pentadecanoyl-ACP + H+ + NADPH ⇌ 14-methyl-3-hydroxy-pentadecanoyl-ACP + NADP+  (cytosol)
   Genes: B6C93_RS00050
   MetaNetX MNXR27704

9. 3-oxoacyl-[acyl-carrier-protein] synthase (n-C14:0), EC 2.3.1.41
   Dodecanoyl-ACP (n-C12:0ACP) + H+ + Malonyl-[acyl-carrier protein] → 3-Oxotetradecanoyl-[acyl-carrier protein] + acyl carrier protein + CO2  (cytosol)
   Genes: B6C93_RS00030 and B6C93_RS00055
   MetaNetX MNXR81382

10. 3-oxoacyl-[acyl-carrier-protein] reductase (n-C14:0), EC 1.1.1.100
   3-Oxotetradecanoyl-[acyl-carrier protein] + H+ + NADPH ⇌ (R)-3-Hydroxytetradecanoyl-[acyl-carrier protein] + NADP+  (cytosol)
   Genes: B6C93_RS00050
   MetaNetX MNXR68185

11. 3-oxoacyl-[acyl-carrier-protein] synthase (n-C16:0), EC 2.3.1.41
   H+ + Malonyl-[acyl-carrier protein] + Myristoyl-ACP (n-C14:0ACP) → 3-Oxohexadecanoyl-[acyl-carrier protein] + acyl carrier protein + CO2  (cytosol)
   Genes: B6C93_RS00030 and B6C93_RS00055
   MetaNetX MNXR81383

12. 3-oxoacyl-[acyl-carrier-protein] reductase (n-C16:0), EC 1.1.1.100
   3-Oxohexadecanoyl-[acyl-carrier protein] + H+ + NADPH ⇌ R-3-hydroxypalmitoyl-[acyl-carrier protein] + NADP+  (cytosol)
   Genes: B6C93_RS00050
   MetaNetX MNXR68186

13. 3-oxoacyl-[acyl-carrier-protein] synthase (n-C18:0), EC 2.3.1.41
   H+ + Malonyl-[acyl-carrier protein] + Palmitoyl-ACP (n-C16:0ACP) → 3-Oxooctadecanoyl-[acyl-carrier protein] + acyl carrier protein + CO2  (cytosol)
   Genes: B6C93_RS00055 and B6C93_RS00030
   MetaNetX MNXR79893

14. 3-oxoacyl-[acyl-carrier-protein] reductase (n-C18:0), EC 1.1.1.100
   3-Oxooctadecanoyl-[acyl-carrier protein] + H+ + NADPH ⇌ (R)-3-Hydroxyoctadecanoyl-[acyl-carrier protein] + NADP+  (cytosol)
   Genes: B6C93_RS00050
   MetaNetX MNXR27735

15. 2-methylpropionyl-ACPmalonyl-[acyl-carrier-protein] C-acyltransferase (decarboxylating), EC 2.3.1.41
   2-methylpropionyl-ACP,isobutyryl-ACP + H+ + Malonyl-[acyl-carrier protein] → 4-methyl-3-oxo-pentanoyl-ACP + acyl carrier protein + CO2  (cytosol)
   Genes: B6C93_RS00030 and B6C93_RS00055
   MetaNetX MNXR47568

16. 4-methyl-3-oxo-pentanoyl-ACPNADP+ oxidoreductase, EC 1.1.1.100
   4-methyl-3-oxo-pentanoyl-ACP + H+ + NADPH ⇌ 4-methyl-3-hydroxy-pentanoyl-ACP + NADP+  (cytosol)
   Genes: B6C93_RS00050
   MetaNetX MNXR27684

17. 3-methylbutanoyl-ACPmalonyl-[acyl-carrier-protein] C-acyltransferase (decarboxylating), EC 2.3.1.41
   3-methylbutanoyl-ACP,isovaleryl-ACP + H+ + Malonyl-[acyl-carrier protein] → 5-methyl-3-oxo-hexanoyl-ACP + acyl carrier protein + CO2  (cytosol)
   Genes: B6C93_RS00030 and B6C93_RS00055
   MetaNetX MNXR47561

18. 5-methyl-3-oxo-hexanoyl-ACPNADP+ oxidoreductase, EC 1.1.1.100
   5-methyl-3-oxo-hexanoyl-ACP + H+ + NADPH ⇌ 5-methyl-3-hydroxy-hexanoyl-ACP + NADP+  (cytosol)
   Genes: B6C93_RS00050
   MetaNetX MNXR27659

19. 5-methyl-3-hydroxy-hexanoyl-ACP hydro-lyase, EC 4.2.1.59
   5-methyl-3-hydroxy-hexanoyl-ACP → 5-methyl-trans-hex-2-enoyl-ACP + H2O  (cytosol)
   MetaNetX MNXR27660

20. 5mthex2eACP[c][e]:nad[c]P+ oxidoreductase (A-specific), EC 1.3.1.10
   5-methyl-trans-hex-2-enoyl-ACP + H+ + NADPH → 5-methyl-hexanoyl-ACP + NADP+  (cytosol)
   MetaNetX MNXR27661

21. 5-methyl-hexanoyl-ACPmalonyl-[acyl-carrier-protein] C-acyltransferase (decarboxylating), EC 2.3.1.41
   5-methyl-hexanoyl-ACP + H+ + Malonyl-[acyl-carrier protein] → 7-methyl-3-oxo-octanoyl-ACP + acyl carrier protein + CO2  (cytosol)
   Genes: B6C93_RS00055 and B6C93_RS00030
   MetaNetX MNXR47562

22. 7-methyl-3-oxo-octanoyl-ACPNADP+ oxidoreductase, EC 1.1.1.100
   7-methyl-3-oxo-octanoyl-ACP + H+ + NADPH ⇌ 7-methyl-3-hydroxy-octanoyl-ACP + NADP+  (cytosol)
   Genes: B6C93_RS00050
   MetaNetX MNXR27663

23. 7-methyl-3-hydroxy-octanoyl-ACP hydro-lyase, EC 4.2.1.59
   7-methyl-3-hydroxy-octanoyl-ACP → 7-methyl-trans-oct-2-enoyl-ACP + H2O  (cytosol)
   MetaNetX MNXR27664

24. 7mtoct2eACP[c][e]:nad[c]P+ oxidoreductase (A-specific), EC 1.3.1.10
   7-methyl-trans-oct-2-enoyl-ACP + H+ + NADPH → 7-methyl-octanoyl-ACP + NADP+  (cytosol)
   MetaNetX MNXR27665

25. 7-methyl-octanoyl-ACPmalonyl-[acyl-carrier-protein] C-acyltransferase (decarboxylating), EC 2.3.1.41
   7-methyl-octanoyl-ACP + H+ + Malonyl-[acyl-carrier protein] → 9-methyl-3-oxo-decanoyl-ACP + acyl carrier protein + CO2  (cytosol)
   Genes: B6C93_RS00030 and B6C93_RS00055
   MetaNetX MNXR47563

26. 9-methyl-3-oxo-decanoyl-ACPNADP+ oxidoreductase, EC 1.1.1.100
   9-methyl-3-oxo-decanoyl-ACP + H+ + NADPH ⇌ 9-methyl-3-hydroxy-decanoyl-ACP + NADP+  (cytosol)
   Genes: B6C93_RS00050
   MetaNetX MNXR27667

27. 9-methyl-3-hydroxy-decanoyl-ACP hydro-lyase, EC 4.2.1.59
   9-methyl-3-hydroxy-decanoyl-ACP → 9-methyl-trans-dec-2-enoyl-ACP + H2O  (cytosol)
   MetaNetX MNXR27668

28. 9mtdec2eACP[c][e]:nad[c]P+ oxidoreductase (A-specific, EC 1.3.1.10
   9-methyl-trans-dec-2-enoyl-ACP + H+ + NADPH → 9-methyl-decanoyl-ACP + NADP+  (cytosol)
   MetaNetX MNXR27669

29. 9-methyl-decanoyl-ACPmalonyl-[acyl-carrier-protein] C-acyltransferase (decarboxylating), EC 2.3.1.41
   9-methyl-decanoyl-ACP + H+ + Malonyl-[acyl-carrier protein] → 11-methyl-3-oxo-dodecanoyl-ACP + acyl carrier protein + CO2  (cytosol)
   Genes: B6C93_RS00055 and B6C93_RS00030
   MetaNetX MNXR47564

30. 11-methyl-3-oxo-dodecanoyl-ACPNADP+ oxidoreductase, EC 1.1.1.100
   11-methyl-3-oxo-dodecanoyl-ACP + H+ + NADPH ⇌ 11-methyl-3-hydroxy-dodecanoyl-ACP + NADP+  (cytosol)
   Genes: B6C93_RS00050
   MetaNetX MNXR27671

31. 11-methyl-3-hydroxy-dodecanoyl-ACP hydro-lyase, EC 4.2.1.59
   11-methyl-3-hydroxy-dodecanoyl-ACP → 11-methyl-trans-dodec-2-enoyl-ACP + H2O  (cytosol)
   MetaNetX MNXR27672

32. 11mtddec2eACP[c][e]:nad[c]P+ oxidoreductase (A-specific), EC 1.3.1.10
   11-methyl-trans-dodec-2-enoyl-ACP + H+ + NADPH → 11-methyl-dodecanoyl-ACP + NADP+  (cytosol)
   MetaNetX MNXR27673

33. 11-methyl-dodecanoyl-ACPmalonyl-[acyl-carrier-protein] C-acyltransferase (decarboxylating), EC 2.3.1.41
   11-methyl-dodecanoyl-ACP + H+ + Malonyl-[acyl-carrier protein] → 13-methyl-3-oxo-tetra-decanoyl-ACP + acyl carrier protein + CO2  (cytosol)
   Genes: B6C93_RS00055 and B6C93_RS00030
   MetaNetX MNXR47565

34. 13-methyl-3-oxo-tetra-decanoyl-ACPNADP+ oxidoreductase, EC 1.1.1.100
   13-methyl-3-oxo-tetra-decanoyl-ACP + H+ + NADPH ⇌ 13-methyl-3-hydroxy-tetra-decanoyl-ACP + NADP+  (cytosol)
   Genes: B6C93_RS00050
   MetaNetX MNXR27675

35. 13-methyl-3-hydroxy-tetra-decanoyl-ACP hydro-lyase, EC 4.2.1.59
   13-methyl-3-hydroxy-tetra-decanoyl-ACP → 13-methyl-trans-tetra-dec-2-enoyl-ACP + H2O  (cytosol)
   MetaNetX MNXR27676

36. 13mtmrs2eACP[c][e]:nad[c]P+ oxidoreductase (A-specific), EC 1.3.1.10
   13-methyl-trans-tetra-dec-2-enoyl-ACP + H+ + NADPH → 13-methyl-tetra-decanoyl-ACP + NADP+  (cytosol)
   MetaNetX MNXR27677

37. 13-methyl-tetra-decanoyl-ACPmalonyl-[acyl-carrier-protein] C-acyltransferase (decarboxylating), EC 2.3.1.41
   13-methyl-tetra-decanoyl-ACP + H+ + Malonyl-[acyl-carrier protein] → 15-methyl-3-oxo-hexa-decanoyl-ACP + acyl carrier protein + CO2  (cytosol)
   Genes: B6C93_RS00030 and B6C93_RS00055
   MetaNetX MNXR47566

38. 15-methyl-3-oxo-hexa-decanoyl-ACPNADP+ oxidoreductase, EC 1.1.1.100
   15-methyl-3-oxo-hexa-decanoyl-ACP + H+ + NADPH ⇌ 15-methyl-3-hydroxy-hexa-decanoyl-ACP + NADP+  (cytosol)
   Genes: B6C93_RS00050
   MetaNetX MNXR27679

39. 15-methyl-3-hydroxy-hexa-decanoyl-ACP hydro-lyase, EC 4.2.1.59
   15-methyl-3-hydroxy-hexa-decanoyl-ACP → 15-methyl-trans-hexa-dec-2-enoyl-ACP + H2O  (cytosol)
   MetaNetX MNXR27680

40. 15mtpalm2eACP[c][e]:nad[c]P+ oxidoreductase (A-specific), EC 1.3.1.10
   15-methyl-trans-hexa-dec-2-enoyl-ACP + H+ + NADPH → 15-methyl-hexa-decanoyl-ACP + NADP+  (cytosol)
   MetaNetX MNXR27681

41. 4-methyl-3-oxo-hexanoyl-ACPmalonyl-[acyl-carrier-protein] C-acyltransferase (decarboxylating), EC 2.3.1.41
   2-methylbutanoyl-ACP,2-methylbutyryl-ACP + H+ + Malonyl-[acyl-carrier protein] → 4-methyl-3-oxo-hexanoyl-ACP + acyl carrier protein + CO2  (cytosol)
   Genes: B6C93_RS00030 and B6C93_RS00055
   MetaNetX MNXR47554

42. 4-methyl-3-oxo-hexanoyl-ACPNADP+ oxidoreductase, EC 1.1.1.100
   4-methyl-3-oxo-hexanoyl-ACP + H+ + NADPH ⇌ 4-methyl-3-hydroxy-hexanoyl-ACP + NADP+  (cytosol)
   Genes: B6C93_RS00050
   MetaNetX MNXR27634

43. 4-methyl-3-hydroxy-hexanoyl-ACP hydro-lyase, EC 4.2.1.59
   4-methyl-3-hydroxy-hexanoyl-ACP → 4-methyl-trans-hex-2-enoyl-ACP + H2O  (cytosol)
   MetaNetX MNXR27635

44. 4mthex2eACP[c][e]:nad[c]P+ oxidoreductase (A-specific), EC 1.3.1.10
   4-methyl-trans-hex-2-enoyl-ACP + H+ + NADPH → 4-methyl-hexanoyl-ACP + NADP+  (cytosol)
   MetaNetX MNXR27636

45. 4-methyl-hexanoyl-ACPmalonyl-[acyl-carrier-protein] C-acyltransferase (decarboxylating), EC 2.3.1.41
   4-methyl-hexanoyl-ACP + H+ + Malonyl-[acyl-carrier protein] → 6-methyl-3-oxo-octanoyl-ACP + acyl carrier protein + CO2  (cytosol)
   Genes: B6C93_RS00030 and B6C93_RS00055
   MetaNetX MNXR47555

46. 6-methyl-3-oxo-octanoyl-ACPNADP+ oxidoreductase, EC 1.1.1.100
   6-methyl-3-oxo-octanoyl-ACP + H+ + NADPH ⇌ 6-methyl-3-hydroxy-octanoyl-ACP + NADP+  (cytosol)
   Genes: B6C93_RS00050
   MetaNetX MNXR27638

47. 6-methyl-3-hydroxy-octanoyl-ACP hydro-lyase, EC 4.2.1.59
   6-methyl-3-hydroxy-octanoyl-ACP → 6-methyl-trans-oct-2-enoyl-ACP + H2O  (cytosol)
   MetaNetX MNXR27639

48. 6mtoct2eACP[c][e]:nad[c]P+ oxidoreductase (A-specific), EC 1.3.1.10
   6-methyl-trans-oct-2-enoyl-ACP + H+ + NADPH → 6-methyl-octanoyl-ACP + NADP+  (cytosol)
   MetaNetX MNXR27640

49. 6-methyl-octanoyl-ACPmalonyl-[acyl-carrier-protein] C-acyltransferase (decarboxylating), EC 2.3.1.41
   6-methyl-octanoyl-ACP + H+ + Malonyl-[acyl-carrier protein] → 8-methyl-3-oxo-decanoyl-ACP + acyl carrier protein + CO2  (cytosol)
   Genes: B6C93_RS00030 and B6C93_RS00055
   MetaNetX MNXR47556

50. 8-methyl-3-oxo-decanoyl-ACPNADP+ oxidoreductase, EC 1.1.1.100
   8-methyl-3-oxo-decanoyl-ACP + H+ + NADPH ⇌ 8-methyl-3-hydroxy-decanoyl-ACP + NADP+  (cytosol)
   Genes: B6C93_RS00050
   MetaNetX MNXR27642

51. 8-methyl-3-hydroxy-decanoyl-ACP hydro-lyase, EC 4.2.1.59
   8-methyl-3-hydroxy-decanoyl-ACP → 8-methyl-trans-dec-2-enoyl-ACP + H2O  (cytosol)
   MetaNetX MNXR27643

52. 8mtdec2eACP[c][e]:nad[c]P+ oxidoreductase (A-specific), EC 1.3.1.10
   8-methyl-trans-dec-2-enoyl-ACP + H+ + NADPH → 8-methyl-decanoyl-ACP + NADP+  (cytosol)
   MetaNetX MNXR27644

53. 8-methyl-decanoyl-ACPmalonyl-[acyl-carrier-protein] C-acyltransferase (decarboxylating), EC 2.3.1.41
   8-methyl-decanoyl-ACP + H+ + Malonyl-[acyl-carrier protein] → 10-methyl-3-oxo-dodecanoyl-ACP + acyl carrier protein + CO2  (cytosol)
   Genes: B6C93_RS00030 and B6C93_RS00055
   MetaNetX MNXR47557

54. 10-methyl-3-oxo-dodecanoyl-ACPNADP+ oxidoreductase, EC 1.1.1.100
   10-methyl-3-oxo-dodecanoyl-ACP + H+ + NADPH ⇌ 10-methyl-3-hydroxy-dodecanoyl-ACP + NADP+  (cytosol)
   Genes: B6C93_RS00050
   MetaNetX MNXR27646

55. 10-methyl-3-hydroxy-dodecanoyl-ACP hydro-lyase, EC 4.2.1.59
   10-methyl-3-hydroxy-dodecanoyl-ACP → 10-methyl-trans-dodec-2-enoyl-ACP + H2O  (cytosol)
   MetaNetX MNXR27647

56. 10mtddec2eACP[c][e]:nad[c]P+ oxidoreductase (A-specific), EC 1.3.1.10
   10-methyl-trans-dodec-2-enoyl-ACP + H+ + NADPH → 10-methyl-dodecanoyl-ACP + NADP+  (cytosol)
   MetaNetX MNXR27648

57. 10-methyl-dodecanoyl-ACPmalonyl-[acyl-carrier-protein] C-acyltransferase (decarboxylating), EC 2.3.1.41
   10-methyl-dodecanoyl-ACP + H+ + Malonyl-[acyl-carrier protein] → 12-methyl-3-oxo-tetra-decanoyl-ACP + acyl carrier protein + CO2  (cytosol)
   Genes: B6C93_RS00055 and B6C93_RS00030
   MetaNetX MNXR47558

58. 12-methyl-3-oxo-tetra-decanoyl-ACPNADP+ oxidoreductase, EC 1.1.1.100
   12-methyl-3-oxo-tetra-decanoyl-ACP + H+ + NADPH ⇌ 12-methyl-3-hydroxy-tetra-decanoyl-ACP + NADP+  (cytosol)
   Genes: B6C93_RS00050
   MetaNetX MNXR27650

59. 12-methyl-3-hydroxy-tetra-decanoyl-ACP hydro-lyase, EC 4.2.1.59
   12-methyl-3-hydroxy-tetra-decanoyl-ACP → 12-methyl-trans-tetra-dec-2-enoyl-ACP + H2O  (cytosol)
   MetaNetX MNXR27651

60. 12mtmrs2eACP[c][e]:nad[c]P+ oxidoreductase (A-specific), EC 1.3.1.10
   12-methyl-trans-tetra-dec-2-enoyl-ACP + H+ + NADPH → 12-methyl-tetra-decanoyl-ACP + NADP+  (cytosol)
   MetaNetX MNXR27652

61. 12-methyl-tetra-decanoyl-ACPmalonyl-[acyl-carrier-protein] C-acyltransferase (decarboxylating), EC 2.3.1.41
   12-methyl-tetra-decanoyl-ACP + H+ + Malonyl-[acyl-carrier protein] → 14-methyl-3-oxo-hexa-decanoyl-ACP + acyl carrier protein + CO2  (cytosol)
   Genes: B6C93_RS00030 and B6C93_RS00055
   MetaNetX MNXR47559

62. 14-methyl-3-oxo-hexa-decanoyl-ACPNADP+ oxidoreductase, EC 1.1.1.100
   14-methyl-3-oxo-hexa-decanoyl-ACP + H+ + NADPH ⇌ 14-methyl-3-hydroxy-hexa-decanoyl-ACP + NADP+  (cytosol)
   Genes: B6C93_RS00050
   MetaNetX MNXR27654

63. 14-methyl-3-hydroxy-hexa-decanoyl-ACP hydro-lyase, EC 4.2.1.59
   14-methyl-3-hydroxy-hexa-decanoyl-ACP → 14-methyl-trans-hexa-dec-2-enoyl-ACP + H2O  (cytosol)
   MetaNetX MNXR27655

64. 14mtpalm2eACP[c][e]:nad[c]P+ oxidoreductase (A-specific), EC 1.3.1.10
   14-methyl-trans-hexa-dec-2-enoyl-ACP + H+ + NADPH → 14-methyl-hexa-decanoyl-ACP + NADP+  (cytosol)
   MetaNetX MNXR27656

65. 4-methyl-pentanoyl-ACPmalonyl-[acyl-carrier-protein] C-acyltransferase (decarboxylating), EC 2.3.1.41
   4-methyl-pentanoyl-ACP + H+ + Malonyl-[acyl-carrier protein] → 6-methyl-3-oxo-heptanoyl-ACP + acyl carrier protein + CO2  (cytosol)
   Genes: B6C93_RS00030 and B6C93_RS00055
   MetaNetX MNXR47569

66. 6-methyl-3-oxo-heptanoyl-ACPNADP+ oxidoreductase, EC 1.1.1.100
   6-methyl-3-oxo-heptanoyl-ACP + H+ + NADPH ⇌ 6-methyl-3-hydroxy-heptanoyl-ACP + NADP+  (cytosol)
   Genes: B6C93_RS00050
   MetaNetX MNXR27688

67. 3-oxoacyl-[acyl-carrier-protein] synthase (n-C6:0), EC 2.3.1.41
   Butyryl-ACP (n-C4:0ACP) + H+ + Malonyl-[acyl-carrier protein] → 3-Oxohexanoyl-[acyl-carrier protein] + acyl carrier protein + CO2  (cytosol)
   Genes: B6C93_RS00030 and B6C93_RS00055
   MetaNetX MNXR81385

68. 3-oxoacyl-[acyl-carrier-protein] reductase (n-C6:0), EC 1.1.1.100
   3-Oxohexanoyl-[acyl-carrier protein] + H+ + NADPH ⇌ (R)-3-Hydroxyhexanoyl-[acyl-carrier protein] + NADP+  (cytosol)
   Genes: B6C93_RS00050
   MetaNetX MNXR68190

69. 6-methyl-heptanoyl-ACPmalonyl-[acyl-carrier-protein] C-acyltransferase (decarboxylating), EC 2.3.1.41
   6-methyl-heptanoyl-ACP + H+ + Malonyl-[acyl-carrier protein] → 8-methyl-3-oxo-nonanoyl-ACP + acyl carrier protein + CO2  (cytosol)
   Genes: B6C93_RS00030 and B6C93_RS00055
   MetaNetX MNXR47570

70. 8-methyl-3-oxo-nonanoyl-ACPNADP+ oxidoreductase, EC 1.1.1.100
   8-methyl-3-oxo-nonanoyl-ACP + H+ + NADPH ⇌ 8-methyl-3-hydroxy-nonanoyl-ACP + NADP+  (cytosol)
   Genes: B6C93_RS00050
   MetaNetX MNXR27692

71. 3-oxoacyl-[acyl-carrier-protein] synthase (n-C8:0), EC 2.3.1.41
   H+ + Hexanoyl-ACP (n-C6:0ACP) + Malonyl-[acyl-carrier protein] → 3-Oxooctanoyl-[acyl-carrier protein] + acyl carrier protein + CO2  (cytosol)
   Genes: B6C93_RS00055 and B6C93_RS00030
   MetaNetX MNXR81386

72. 3-oxoacyl-[acyl-carrier-protein] reductase (n-C8:0), EC 1.1.1.100
   3-Oxooctanoyl-[acyl-carrier protein] + H+ + NADPH ⇌ (R)-3-Hydroxyoctanoyl-[acyl-carrier protein] + NADP+  (cytosol)
   Genes: B6C93_RS00050
   MetaNetX MNXR68191

73. 8-methyl-nonanoyl-ACPmalonyl-[acyl-carrier-protein] C-acyltransferase (decarboxylating), EC 2.3.1.41
   8-methyl-nonanoyl-ACP + H+ + Malonyl-[acyl-carrier protein] → 10-methyl-3-oxo-undecanoyl-ACP + acyl carrier protein + CO2  (cytosol)
   Genes: B6C93_RS00030 and B6C93_RS00055
   MetaNetX MNXR47571

74. 10-methyl-3-oxo-undecanoyl-ACPNADP+ oxidoreductase, EC 1.1.1.100
   10-methyl-3-oxo-undecanoyl-ACP + H+ + NADPH ⇌ 10-methyl-3-hydroxy-undecanoyl-ACP + NADP+  (cytosol)
   Genes: B6C93_RS00050
   MetaNetX MNXR27696

75. 3-hydroxyacyl-CoA dehydratase (3-hydroxybutanoyl-CoA), EC 4.2.1.17
   (S)-3-hydroxybutanoyl-CoA(4-) ⇌ crotonoyl-CoA(4-) + H2O  (cytosol)
   Genes: EL079_RS06035 [WP_003033087.1]
   MetaNetX MNXR1863

76. 3-hydroxyacyl-CoA ((R)-3-hydroxybutanoyl-CoA), EC 4.2.1.55
   (R)-3-hydroxybutanoyl-CoA(4-) ⇌ crotonoyl-CoA(4-) + H2O  (cytosol)
   Genes: B6C93_RS02890 or EL079_RS03155 [WP_003030235.1]
   MetaNetX MNXR154

77. 3-hydroxyacyl-CoA dehydratase (3-hydroxyisobutyryl-CoA), EC 4.2.1.17
   2-Methylprop-2-enoyl-CoA + H2O → (S)-3-Hydroxyisobutyryl-CoA  (cytosol)
   Genes: EL079_RS06035 [WP_003033087.1]
   MetaNetX MNXR32870

78. 3-hydroxyacyl-CoA dehydratase (3-hydroxyoctanoyl-CoA), EC 4.2.1.17
   (S)-3-Hydroxyoctanoyl-CoA ⇌ H2O + trans-Oct-2-enoyl-CoA  (cytosol)
   Genes: EL079_RS06035 [WP_003033087.1]
   MetaNetX MNXR1867

79. 3-hydroxyacyl-CoA dehydratase (3-hydroxydecanoyl-CoA), EC 4.2.1.17
   (S)-3-Hydroxydecanoyl-CoA ⇌ trans-Dec-2-enoyl-CoA + H2O  (cytosol)
   Genes: EL079_RS06035 [WP_003033087.1]
   MetaNetX MNXR1868

80. 3-hydroxyacyl-CoA dehydratase (3-hydroxydodecanoyl-CoA), EC 4.2.1.17
   (S)-3-Hydroxydodecanoyl-CoA ⇌ trans-Dodec-2-enoyl-CoA + H2O  (cytosol)
   Genes: EL079_RS06035 [WP_003033087.1]
   MetaNetX MNXR1869

81. 3-hydroxyacyl-CoA dehydratase (3-hydroxytetradecanoyl-CoA), EC 4.2.1.17
   (S)-3-Hydroxytetradecanoyl-CoA ⇌ H2O + trans-Tetradec-2-enoyl-CoA  (cytosol)
   Genes: EL079_RS06035 [WP_003033087.1]
   MetaNetX MNXR1870

82. 3-hydroxyacyl-CoA dehydratase (3-hydroxyhexadecanoyl-CoA), EC 4.2.1.17
   (S)-3-Hydroxyhexadecanoyl-CoA ⇌ H2O + trans-Hexadec-2-enoyl-CoA  (cytosol)
   Genes: EL079_RS06035 [WP_003033087.1]
   MetaNetX MNXR1871

83. 2-Methylprop-2-enoyl-CoA (2-Methylbut-2-enoyl-CoA), EC 4.2.1.17
   2-methylcrotonoyl-CoA(4-) + H2O ⇌ (2S,3S)-3-hydroxy-2-methylbutanoyl-CoA(4-)  (cytosol)
   Genes: EL079_RS06035 [WP_003033087.1]
   MetaNetX MNXR1873

84. beta-ketoacyl-ACP synthase, EC 2.3.1.41
   Acetyl-ACP + H+ + Malonyl-[acyl-carrier protein] → acyl carrier protein + Acetoacetyl-ACP + CO2  (cytosol)
   Genes: B6C93_RS00055 and B6C93_RS00030
   MetaNetX MNXR83172

85. 3-oxoacyl-[acyl-carrier-protein] reductase (n-C4:0), EC 1.1.1.100
   Acetoacetyl-ACP + H+ + NADPH ⇌ (3R)-3-Hydroxyacyl-[acyl-carrier protein] + NADP+  (cytosol)
   Genes: B6C93_RS00050
   MetaNetX MNXR74285

Genes: B6C93_RS00050, B6C93_RS00055, B6C93_RS00030, EL079_RS06035, B6C93_RS02890, EL079_RS03155

Subsystem: Fatty acid synthesis